Nitrotoluene degradation in Neisseria zoodegmatis
Subsystem of 326523.5 (emmamglass/ProbioticsAndWomensHealth), a genome-scale metabolic model of Neisseria zoodegmatis. It holds 3 reactions and 1 gene.
The model file names no subsystems; reactions are grouped by the subsystem or pathway that their identifiers have in BiGG, VMH, KEGG or MetaCyc, so a group may be only a fragment of its pathway.
Identifiers like poi:BOP93_21200 are KEGG genes, often of other species, which seem to stand in for this genome's matching genes.

1. rxn07804 (rxn07804_c), EC 1.-.-.-
   Trinitrotoluene + 2 NADPH + 2 H+ ⇌ 4-Hydroxylamino-2,6-dinitrotoluene + H2O + 2 NADP  (cytosol)
   Genes: poi:BOP93_21200

2. rxn07807 (rxn07807_c), EC 1.-.-.-
   2 NADH + 2 H+ + Trinitrotoluene ⇌ H2O + 2 NAD + 4-Hydroxylamino-2,6-dinitrotoluene  (cytosol)
   Genes: poi:BOP93_21200

3. rxn07832 (rxn07832_c), EC 1.-.-.-
   2 NADH + 2 H+ + Trinitrotoluene ⇌ 2-Hydroxylamino-4,6-dinitrotoluene + H2O + 2 NAD  (cytosol)
   Genes: poi:BOP93_21200